One subsystem of 1528099.0 (lanl/friendlyNets), a genome-scale metabolic model of Lawsonella clevelandensis: 11 reactions and 9 genes.
The model file names no subsystems; reactions are grouped by the subsystem or pathway that their identifiers have in BiGG, VMH, KEGG or MetaCyc, so a group may be only a fragment of its pathway.

1. (S)-malate:NAD+ oxidoreductase, EC 1.1.1.299, 1.1.1.37
   L-Malate + NAD ⇌ NADH + Oxaloacetate + H+  (cytosol)
   Genes: VHO01477.1

2. acetyl-CoA:oxaloacetate C-acetyltransferase (thioester-hydrolysing), EC 2.3.3.1, 2.3.3.16, 2.3.3.3
   H2O + Acetyl-CoA + Oxaloacetate → CoA + H+ + Citrate  (cytosol)
   Genes: VHO00132.1

3. citrate hydro-lyase (cis-aconitate-forming), EC 4.2.1.3, 4.2.1.4
   Citrate ⇌ H2O + cis-Aconitate  (cytosol)
   Genes: VHN99479.1

4. isocitrate hydro-lyase (cis-aconitate-forming), EC 4.2.1.3
   Isocitrate ⇌ cis-Aconitate + H2O  (cytosol)
   Genes: VHN99479.1

5. Succinate:CoA ligase (ADP-forming), EC 6.2.1.5
   ATP + CoA + Succinate → ADP + Phosphate + Succinyl-CoA  (cytosol)
   Genes: VHO00098.1 and VHO00100.1

6. succinyl-CoA:enzyme N6-(dihydrolipoyl)lysine S-succinyltransferase, EC 2.3.1.61
   Succinyl-CoA + Dihydrolipoamide ⇌ CoA + S-Succinyldihydrolipoamide  (cytosol)
   Genes: VHN99934.1

7. 3-Carboxy-1-hydroxypropyl-ThPP:lipoamde, EC 1.2.4.2
   Lipoamide + 3-Carboxy-1-hydroxypropyl-ThPP ⇌ TPP + S-Succinyldihydrolipoamide  (cytosol)
   Genes: VHN99934.1

8. 2-Oxoglutarate:Thiamin diphosphate 2-oxidoreductase(decarboxylating, EC 1.2.4.2
   2-Oxoglutarate + TPP + H+ → CO2 + 3-Carboxy-1-hydroxypropyl-ThPP  (cytosol)
   Genes: VHN99934.1

9. (S)-malate hydro-lyase (fumarate-forming), EC 4.2.1.2
   L-Malate ⇌ H2O + Fumarate  (cytosol)
   Genes: VHN99977.1 or VHN99976.1

10. Isocitrate:NADP+ oxidoreductase (decarboxylating), EC 1.1.1.42
   Isocitrate + NADP ⇌ NADPH + H+ + Oxalosuccinate  (cytosol)
   Genes: VHO01222.1

11. oxalosuccinate carboxy-lyase (2-oxoglutarate-forming), EC 1.1.1.42, 4.1.1.-
   Oxalosuccinate + H+ → CO2 + 2-Oxoglutarate  (cytosol)
   Genes: VHO01222.1

Genes: VHO01222.1, VHN99934.1, VHO01477.1, VHO00098.1, VHO00100.1, VHN99977.1, VHN99976.1, VHN99479.1, VHO00132.1

Subsystem: Citrate cycle (TCA cycle)